One subsystem of AGORA2 Escherichia coli P0302308 4, a genome-scale metabolic model of Escherichia coli P0302308 4, version 2.01: 6 reactions and 3 genes.

1. carbamate hydro-lyase, EC 4.2.1.104
   Cyanate + Water → Carbamate  (cytosol)
   Genes: ECP03023084_RS19755

2. carbamate hydro-lyase, EC 4.2.1.104
   Carbamate + 2 proton ⇌ Carbon dioxide + Ammonium  (cytosol)
   Genes: ECP03023084_RS19755

3. Cyanate C-N-lyase
   Cyanate + proton + Bicarbonate ⇌ Carbamate + Carbon dioxide  (cytosol)
   Genes: ECP03023084_RS19755

4. nitric oxide dioxygenase, EC 1.14.12.17
   Nicotinamide adenine dinucleotide - reduced + 2 Nitric oxide + 2 O2 → proton + Nicotinamide adenine dinucleotide + 2 Nitrate  (cytosol)
   Genes: 1116156.3.3146_88.peg

5. nitric oxide dioxygenase, EC 1.14.12.17
   Nicotinamide adenine dinucleotide phosphate - reduced + 2 Nitric oxide + 2 O2 → proton + Nicotinamide adenine dinucleotide phosphate + 2 Nitrate  (cytosol)
   Genes: 1116156.3.3146_88.peg

6. Ureidoglycolate hydrolase, EC 3.5.3.19
   Water + 2 proton + (-)-Ureidoglycolate → Carbon dioxide + glyoxylate + 2 Ammonium  (cytosol)
   Genes: ECP03023084_RS18925

Genes: ECP03023084_RS19755, 1116156.3.3146_88.peg, ECP03023084_RS18925

Subsystem: Nitrogen metabolism